glucosinolate biosynthesis from hexahomomethionine in an organism or community that the file does not name
Subsystem of L_lactis_NZ9000 (DriesClose/Validation-PaRMMoSaHN), a genome-scale metabolic model of an organism or community that the file does not name. It holds 7 reactions and 3 genes.

1. L-Cysteine hydrogen-sulfide-lyase (deaminating; pyruvate-forming) (rxn00566_c0), EC 4.4.1.1, 4.2.1.15
   H2O + L-Cysteine => H+ + Pyruvate + NH3 + H2S  (cytosol)
   Genes: KDHFCO_00490 or KDHFCO_09215 or KDHFCO_11355

2. L-Cystine L-Cysteine-lyase (deaminating) (rxn01735_c0), EC 4.4.1.1, 4.2.1.15
   H2O + L-Cystine <=> Pyruvate + NH3 + Thiocysteine  (cytosol)
   Genes: KDHFCO_00490 or KDHFCO_09215 or KDHFCO_11355

3. Cystathionine L-homocysteine-lyase (deaminating) (rxn00950_c0), EC 4.4.1.13, 4.4.1.6, 4.4.1.8
   H2O + Cystathionine => Pyruvate + NH3 + Homocysteine  (cytosol)
   Genes: KDHFCO_00490 or KDHFCO_09215

4. Selenocystathionine L-homocysteine-lyase (deaminating) (rxn03379_c0), EC 4.4.1.13, 4.4.1.6, 4.4.1.8
   H2O + Selenocystathionine => Pyruvate + NH3 + Selenohomocysteine  (cytosol)
   Genes: KDHFCO_00490 or KDHFCO_09215

5. S-Alkyl-L-cysteine alkylthiol-lyase (deaminating) (rxn06282_c0), EC 4.4.1.13, 4.4.1.6, 4.4.1.8
   H2O + H+ + S-Alkyl-L-cysteine => Pyruvate + NH3 + Alkyl thiol  (cytosol)
   Genes: KDHFCO_00490 or KDHFCO_09215

6. RS-CH2-CH(NH3+)COO- thiol-lyase (deaminating) (rxn06404_c0), EC 4.4.1.13, 4.4.1.6, 4.4.1.8
   H2O + H+ + S-Aryl-L-cysteine => Pyruvate + NH3 + RSH  (cytosol)
   Genes: KDHFCO_00490 or KDHFCO_09215

7. L-cystathionine L-homocysteine-lyase (deaminating; pyruvate-forming) (rxn15166_c0), EC 4.4.1.13, 4.4.1.6, 4.4.1.8
   H2O + (2R)-2-azaniumyl-4-{[(2R)-2-azaniumyl-2-carboxylatoethyl]sulfanyl}butanoate => Pyruvate + NH3 + Homocysteine  (cytosol)
   Genes: KDHFCO_00490 or KDHFCO_09215